One subsystem of S77_minglc_871_04-11-2021 (andreas-wagner-uzh/community-assembly-2022), a genome-scale metabolic model of an organism or community that the file does not name: 5 reactions.
The model file names no subsystems; reactions are grouped by the subsystem or pathway that their identifiers have in BiGG, VMH, KEGG or MetaCyc, so a group may be only a fragment of its pathway.

reaction | equation | compartment | EC | gene rule | PMID
rxn07753 | NADH + O2 + H+ + Theobromine -> H2O + NAD + Formaldehyde + 3-Methylxanthine | cytosol | - | - | -
S-adenosyl-L-methionine:xanthosine N7-methyltransferase | S-Adenosyl-L-methionine + H+ + xtsn -> S-Adenosyl-homocysteine + 7-Methylxanthosine | cytosol | - | - | -
7-methylxanthosine ribohydrolase | H2O + 7-Methylxanthosine -> H+ + rib-D + 7-Methylxanthine | cytosol | - | - | -
rxn07754 | NADPH + O2 + H+ + Theobromine -> H2O + NADP + Formaldehyde + 3-Methylxanthine | cytosol | - | - | -
rxn07729 | NADPH + O2 + H+ + Caffeine -> H2O + NADP + Formaldehyde + Paraxanthine | cytosol | - | - | -

Subsystem: Caffeine metabolism